A KEGG organism pathway
Organism: Guptibacillus hwajinpoensis (Prokaryotes > Bacteria > Bacilli > Guptibacillus) (part 3 of 7)
Genes are placed on KEGG's reference pathway by orthology. The organism may not use every step.

[Reaction sequence 39 (genes listed for only part of it)]
(23) (S)-Hydroxyhexanoyl-CoA <=> 3-Oxohexanoyl-CoA. Reaction R04748. No gene is listed for this step.
(24) 3-Oxohexanoyl-CoA <=> Butanoyl-CoA + Acetyl-CoA. Acetyl-CoA + Butanoyl-CoA <=> CoA + 3-Oxohexanoyl-CoA (R01177, EC 2.3.1.16, 2.3.1.9). Catalysed by acetyl-CoA C-acetyltransferase: LC071_01175, LC071_01710, LC071_03040, LC071_06755, LC071_10590; acetyl-CoA acyltransferase: LC071_07335.
(25) Butanoyl-CoA <=> Crotonoyl-CoA. Butanoyl-CoA + FAD <=> FADH2 + Crotonoyl-CoA (R01175, EC 1.3.8.1, 1.3.8.7). Catalysed by butyryl-CoA dehydrogenase: LC071_10575; acyl-CoA dehydrogenase: LC071_01140, LC071_01720.
(26) Crotonoyl-CoA <=> (S)-3-Hydroxybutanoyl-CoA. (S)-3-Hydroxybutanoyl-CoA <=> Crotonoyl-CoA + H2O (R03026, EC 4.2.1.17). Catalysed by enoyl-CoA hydratase: LC071_05340.
(27) (S)-3-Hydroxybutanoyl-CoA <=> Acetoacetyl-CoA. Reaction R01975. No gene is listed for this step.
(28) Acetoacetyl-CoA <=> Acetyl-CoA. 2 Acetyl-CoA <=> CoA + Acetoacetyl-CoA (R00238, EC 2.3.1.16, 2.3.1.9). Catalysed by acetyl-CoA C-acetyltransferase: LC071_01175, LC071_01710, LC071_03040, LC071_06755, LC071_10590; acetyl-CoA acyltransferase: LC071_07335.

[Reaction sequence 40 (genes listed for only part of it)]
(1) Acetyl-CoA + Oxaloacetate <=> Citrate. Reaction R00351 (LC071_15955, citZ), as in step 1 of reaction sequence 15.
(2) Citrate <=> Isocitrate. Reaction R01325 (acnA), as in step 2 of reaction sequence 15. Then: Reaction R01900 (acnA), as in step 2 of reaction sequence 15. Alternatively: Reaction R01324 (acnA), as in step 2 of reaction sequence 15.
(3) Isocitrate <=> 2-Oxoglutarate. Reaction R01899 (LC071_15575), as in step 3 of reaction sequence 15. Then: Reaction R00268 (LC071_15575), as in step 3 of reaction sequence 15. Alternatively: Reaction R00267 (LC071_15575), as in step 3 of reaction sequence 15.
(4) 2-Oxoglutarate + Enzyme N6-(lipoyl)lysine => [Dihydrolipoyllysine-residue succinyltransferase] S-succinyldihydrolipoyllysine. Reaction R00621 then R03316 or R01700. No gene is listed for this step.
(5) [Dihydrolipoyllysine-residue succinyltransferase] S-succinyldihydrolipoyllysine => Succinyl-CoA + Enzyme N6-(dihydrolipoyl)lysine. Succinyl-CoA + Enzyme N6-(dihydrolipoyl)lysine <=> CoA + [Dihydrolipoyllysine-residue succinyltransferase] S-succinyldihydrolipoyllysine (R02570, EC 2.3.1.61). Catalysed by 2-oxoglutarate dehydrogenase E2 component (dihydrolipoamide succinyltransferase): odhB (LC071_00925).
(6) Enzyme N6-(dihydrolipoyl)lysine <=> Enzyme N6-(lipoyl)lysine. Enzyme N6-(dihydrolipoyl)lysine + NAD+ <=> Enzyme N6-(lipoyl)lysine + NADH + H+ (R07618, EC 1.8.1.4). Catalysed by dihydrolipoyl dehydrogenase: lpdA, LC071_15245.
(7) Succinyl-CoA <=> Succinate. ATP + Succinate + CoA <=> ADP + Orthophosphate + Succinyl-CoA (R00405, EC 6.2.1.5). Catalysed by succinyl-CoA synthetase alpha subunit: sucD (LC071_21940); succinyl-CoA synthetase beta subunit: sucC (LC071_21935).
(8) Succinate <=> Fumarate. Quinone + Succinate <=> Hydroquinone + Fumarate (R02164, EC 1.3.5.1). Catalysed by succinate dehydrogenase flavoprotein subunit: sdhA (LC071_05260); succinate dehydrogenase iron-sulfur subunit: sdhB (LC071_05255); succinate dehydrogenase cytochrome b subunit: LC071_05265.
(9) Fumarate <=> (S)-Malate. (S)-Malate <=> Fumarate + H2O (R01082, EC 4.2.1.2). Catalysed by fumarate hydratase, class II: fumC (LC071_11070).
(10) (S)-Malate <=> Oxaloacetate. Reaction R00342 (mdh), as in step 6 of reaction sequence 17. Alternatively: (S)-Malate + Quinone <=> Oxaloacetate + Hydroquinone (R00361, EC 1.1.5.4). Catalysed by malate dehydrogenase (quinone): mqo (LC071_11630).

[Reaction sequence 41 (genes listed for only part of it)]
(1) GTP <=> Formamidopyrimidine nucleoside triphosphate. Reaction R00428 (folE), as in step 1 of reaction sequence 13.
(2) Formamidopyrimidine nucleoside triphosphate <=> 2,5-Diaminopyrimidine nucleoside triphosphate. Reaction R05046 (folE), as in step 2 of reaction sequence 13.
(3) 2,5-Diaminopyrimidine nucleoside triphosphate <=> 2,5-Diamino-6-(5'-triphosphoryl-3',4'-trihydroxy-2'-oxopentyl)-amino-4-oxopyrimidine. Reaction R05048 (folE), as in step 3 of reaction sequence 13.
(4) 2,5-Diamino-6-(5'-triphosphoryl-3',4'-trihydroxy-2'-oxopentyl)-amino-4-oxopyrimidine <=> 7,8-Dihydroneopterin 3'-triphosphate. Reaction R04639 (folE), as in step 4 of reaction sequence 13.
(5) 7,8-Dihydroneopterin 3'-triphosphate <=> Dihydroneopterin phosphate. Reaction R04638. No gene is listed for this step.
(6) Dihydroneopterin phosphate <=> 7,8-Dihydroneopterin. Reaction R04621. No gene is listed for this step.
Alternative to steps 5-6: 7,8-Dihydroneopterin 3'-triphosphate <=> 7,8-Dihydroneopterin. 7,8-Dihydroneopterin 3'-triphosphate + 3 H2O <=> 7,8-Dihydroneopterin + 3 Orthophosphate (R04620, EC 3.1.3.1). Catalysed by alkaline phosphatase: LC071_17485.
(7) 7,8-Dihydroneopterin <=> 6-(Hydroxymethyl)-7,8-dihydropterin. 7,8-Dihydroneopterin <=> Glycolaldehyde + 6-(Hydroxymethyl)-7,8-dihydropterin (R03504, EC 4.1.2.25). Catalysed by 7,8-dihydroneopterin aldolase/epimerase/oxygenase: folB (LC071_12305).
(8) 6-(Hydroxymethyl)-7,8-dihydropterin <=> 6-Hydroxymethyl-7,8-dihydropterin diphosphate. Reaction R03503. No gene is listed for this step.
(9) From the product of step 7: 6-(Hydroxymethyl)-7,8-dihydropterin <=> Dihydropteroate. 6-(Hydroxymethyl)-7,8-dihydropterin + 4-Aminobenzoate <=> Dihydropteroate + H2O (R03066, EC 2.5.1.15). Catalysed by dihydropteroate synthase: folP (LC071_12300).
(10) From the product of step 8: 6-Hydroxymethyl-7,8-dihydropterin diphosphate <=> Dihydropteroate. 6-Hydroxymethyl-7,8-dihydropterin diphosphate + 4-Aminobenzoate <=> Diphosphate + Dihydropteroate (R03067, EC 2.5.1.15). Catalysed by dihydropteroate synthase: folP.
(11) Dihydropteroate <=> Dihydrofolate. ATP + Dihydropteroate + L-Glutamate <=> ADP + Orthophosphate + Dihydrofolate (R02237, EC 6.3.2.12, 6.3.2.17). Catalysed by dihydrofolate synthase / folylpolyglutamate synthase: LC071_05090.
(12) Dihydrofolate <=> Tetrahydrofolate. Tetrahydrofolate + NAD+ <=> Dihydrofolate + NADH + H+ (R00936, EC 1.5.1.3). Catalysed by dihydrofolate reductase: LC071_00480. Alternatively: Tetrahydrofolate + NADP+ <=> Dihydrofolate + NADPH + H+ (R00939, EC 1.5.1.3). Catalysed by dihydrofolate reductase: LC071_00480.

[Reaction sequence 42 (genes listed for only part of it)]
(1) beta-D-Glucose 6-phosphate <=> D-Glucono-1,5-lactone 6-phosphate. beta-D-Glucose 6-phosphate + NADP+ <=> D-Glucono-1,5-lactone 6-phosphate + NADPH + H+ (R02736, EC 1.1.1.363, 1.1.1.49). Catalysed by glucose-6-phosphate 1-dehydrogenase: zwf (LC071_20010). Alternatively: beta-D-Glucose 6-phosphate + NAD+ <=> D-Glucono-1,5-lactone 6-phosphate + NADH + H+ (R10907, EC 1.1.1.363). Catalysed by glucose-6-phosphate 1-dehydrogenase: zwf.
(2) D-Glucono-1,5-lactone 6-phosphate <=> 6-Phospho-D-gluconate. Reaction R02035. No gene is listed for this step.
(3) 6-Phospho-D-gluconate <=> D-Ribulose 5-phosphate. 6-Phospho-D-gluconate + NADP+ <=> D-Ribulose 5-phosphate + CO2 + NADPH + H+ (R01528, EC 1.1.1.44). Catalysed by 6-phosphogluconate dehydrogenase: gnd (LC071_11475), gndA (LC071_19995). Alternatively: 6-Phospho-D-gluconate + NAD+ <=> D-Ribulose 5-phosphate + CO2 + NADH + H+ (R10221, EC 1.1.1.343). Catalysed by 6-phosphogluconate dehydrogenase: gnd, gndA.
(4) D-Ribulose 5-phosphate <=> D-Xylulose 5-phosphate. Reaction R01529 (rpe), as in step 4 of reaction sequence 24.
(5) From the product of step 3: D-Ribulose 5-phosphate <=> D-Ribose 5-phosphate. Reaction R01056 (rpiA), as in step 5 of reaction sequence 24.
(6) D-Ribose 5-phosphate + D-Xylulose 5-phosphate <=> Sedoheptulose 7-phosphate + D-Glyceraldehyde 3-phosphate. Reaction R01641 (tkt), as in step 3 of reaction sequence 24.
(7) Sedoheptulose 7-phosphate + D-Glyceraldehyde 3-phosphate <=> D-Erythrose 4-phosphate + D-Fructose 6-phosphate. Reaction R08575 (fsa), as in step 2 of reaction sequence 24.
(8) D-Erythrose 4-phosphate + D-Xylulose 5-phosphate <=> D-Fructose 6-phosphate + D-Glyceraldehyde 3-phosphate. Reaction R01067 (tkt), as in step 1 of reaction sequence 24.
(9) D-Fructose 6-phosphate <=> alpha-D-Glucose 6-phosphate. Reaction R13199 (LC071_06845), as in step 2 of reaction sequence 4.
(10) alpha-D-Glucose 6-phosphate <=> beta-D-Glucose 6-phosphate (R02739, EC 5.3.1.9). Catalysed by glucose-6-phosphate isomerase: LC071_06845.

[Reaction sequence 43 (genes listed for only part of it)]
(1) L-Methionine <=> S-Adenosyl-L-methionine. Reaction R00177 (metK), as in step 1 of reaction sequence 19.
(2) S-Adenosyl-L-methionine <=> S-Adenosylmethioninamine. S-Adenosyl-L-methionine + H+ <=> S-Adenosylmethioninamine + CO2 (R00178, EC 4.1.1.50). Catalysed by S-adenosylmethionine decarboxylase: speD (LC071_05495), speD (LC071_06290).
(3) S-Adenosylmethioninamine <=> 5'-Methylthioadenosine. S-Adenosylmethioninamine + Putrescine <=> 5'-Methylthioadenosine + Spermidine (R01920, EC 2.5.1.16). Catalysed by spermidine synthase: LC071_05660, speE (LC071_10630).
(4) 5'-Methylthioadenosine <=> 5-Methylthio-D-ribose. 5'-Methylthioadenosine + H2O <=> Adenine + 5-Methylthio-D-ribose (R01401, EC 3.2.2.9). Catalysed by adenosylhomocysteine nucleosidase: LC071_00860, mtnN, LC071_18125.
(5) 5-Methylthio-D-ribose <=> S-Methyl-5-thio-D-ribose 1-phosphate. ATP + 5-Methylthio-D-ribose <=> ADP + S-Methyl-5-thio-D-ribose 1-phosphate (R04143, EC 2.7.1.100). Catalysed by 5-methylthioribose kinase: mtnK (LC071_15805).
Alternative to steps 4-5: 5'-Methylthioadenosine <=> S-Methyl-5-thio-D-ribose 1-phosphate. 5'-Methylthioadenosine + Orthophosphate <=> Adenine + S-Methyl-5-thio-D-ribose 1-phosphate (R01402, EC 2.4.2.28). Catalysed by purine-nucleoside/S-methyl-5'-thioadenosine phosphorylase / adenosine deaminase: pgeF (LC071_21595).
(6) S-Methyl-5-thio-D-ribose 1-phosphate <=> S-Methyl-5-thio-D-ribulose 1-phosphate (R04420, EC 5.3.1.23). Catalysed by methylthioribose-1-phosphate isomerase: mtnA (LC071_15800).
(7) S-Methyl-5-thio-D-ribulose 1-phosphate <=> 2,3-Diketo-5-methylthiopentyl-1-phosphate. S-Methyl-5-thio-D-ribulose 1-phosphate <=> 2,3-Diketo-5-methylthiopentyl-1-phosphate + H2O (R07392, EC 4.2.1.109). Catalysed by methylthioribulose-1-phosphate dehydratase: LC071_15830.
(8) 2,3-Diketo-5-methylthiopentyl-1-phosphate <=> 2-Hydroxy-3-keto-5-methylthiopentenyl-1-phosphate (R07393, EC 5.3.2.5). Catalysed by 2,3-diketo-5-methylthiopentyl-1-phosphate enolase: LC071_15820.
(9) 2-Hydroxy-3-keto-5-methylthiopentenyl-1-phosphate <=> 1,2-Dihydroxy-5-(methylthio)pent-1-en-3-one. 2-Hydroxy-3-keto-5-methylthiopentenyl-1-phosphate + H2O <=> 1,2-Dihydroxy-5-(methylthio)pent-1-en-3-one + Orthophosphate (R07394, EC 3.1.3.87). Catalysed by 2-hydroxy-3-keto-5-methylthiopentenyl-1-phosphate phosphatase: LC071_15825.
(10) 1,2-Dihydroxy-5-(methylthio)pent-1-en-3-one <=> 4-Methylthio-2-oxobutanoic acid. Reaction R07364. No gene is listed for this step.
(11) 4-Methylthio-2-oxobutanoic acid => L-Methionine. L-Glutamine + 4-Methylthio-2-oxobutanoic acid <=> 2-Oxoglutaramate + L-Methionine (R12507, EC 2.6.1.117). Catalysed by L-glutamine---4-(methylsulfanyl)-2-oxobutanoate aminotransferase: LC071_15815.

[Reaction sequence 44 (genes listed for only part of it)]
(1) 5-Phospho-alpha-D-ribose 1-diphosphate <=> 1-(5-Phospho-D-ribosyl)-ATP. 1-(5-Phospho-D-ribosyl)-ATP + Diphosphate <=> ATP + 5-Phospho-alpha-D-ribose 1-diphosphate (R01071, EC 2.4.2.17). Catalysed by ATP phosphoribosyltransferase: hisG (LC071_08165); ATP phosphoribosyltransferase regulatory subunit: LC071_08170.
(2) 1-(5-Phospho-D-ribosyl)-ATP <=> Phosphoribosyl-AMP. 1-(5-Phospho-D-ribosyl)-ATP + H2O <=> Phosphoribosyl-AMP + Diphosphate (R04035, EC 3.6.1.31). Catalysed by phosphoribosyl-AMP cyclohydrolase / phosphoribosyl-ATP pyrophosphohydrolase: hisIE (LC071_08135).
(3) Phosphoribosyl-AMP <=> 5-(5-Phospho-D-ribosylaminoformimino)-1-(5-phosphoribosyl)-imidazole-4-carboxamide. Phosphoribosyl-AMP + H2O <=> 5-(5-Phospho-D-ribosylaminoformimino)-1-(5-phosphoribosyl)-imidazole-4-carboxamide (R04037, EC 3.5.4.19). Catalysed by phosphoribosyl-AMP cyclohydrolase / phosphoribosyl-ATP pyrophosphohydrolase: hisIE.
(4) 5-(5-Phospho-D-ribosylaminoformimino)-1-(5-phosphoribosyl)-imidazole-4-carboxamide <=> N-(5'-Phospho-D-1'-ribulosylformimino)-5-amino-1-(5''-phospho-D-ribosyl)-4-imidazolecarboxamide. Reaction R04640. No gene is listed for this step.
(5) N-(5'-Phospho-D-1'-ribulosylformimino)-5-amino-1-(5''-phospho-D-ribosyl)-4-imidazolecarboxamide <=> D-erythro-1-(Imidazol-4-yl)glycerol 3-phosphate. N-(5'-Phospho-D-1'-ribulosylformimino)-5-amino-1-(5''-phospho-D-ribosyl)-4-imidazolecarboxamide + L-Glutamine <=> D-erythro-1-(Imidazol-4-yl)glycerol 3-phosphate + 1-(5'-Phosphoribosyl)-5-amino-4-imidazolecarboxamide + L-Glutamate (R04558, EC 4.3.2.10). Catalysed by imidazole glycerol-phosphate synthase subunit HisF: hisF (LC071_08140).
(6) D-erythro-1-(Imidazol-4-yl)glycerol 3-phosphate <=> 3-(Imidazol-4-yl)-2-oxopropyl phosphate. D-erythro-1-(Imidazol-4-yl)glycerol 3-phosphate <=> 3-(Imidazol-4-yl)-2-oxopropyl phosphate + H2O (R03457, EC 4.2.1.19). Catalysed by imidazoleglycerol-phosphate dehydratase: hisB (LC071_08155).
(7) 3-(Imidazol-4-yl)-2-oxopropyl phosphate <=> L-Histidinol phosphate. L-Histidinol phosphate + 2-Oxoglutarate <=> 3-(Imidazol-4-yl)-2-oxopropyl phosphate + L-Glutamate (R03243, EC 2.6.1.9). Catalysed by histidinol-phosphate aminotransferase: hisC (LC071_02525).
(8) L-Histidinol phosphate <=> L-Histidinol. L-Histidinol phosphate + H2O <=> L-Histidinol + Orthophosphate (R03013, EC 3.1.3.15). Catalysed by histidinol-phosphatase (PHP family): LC071_02795, hisJ (LC071_05810), LC071_09130.
(9) L-Histidinol <=> L-Histidinal. L-Histidinol + NAD+ <=> L-Histidinal + NADH + H+ (R03012, EC 1.1.1.23). Catalysed by histidinol dehydrogenase: hisD (LC071_08160).
(10) L-Histidinal <=> L-Histidine. L-Histidinal + H2O + NAD+ <=> L-Histidine + NADH + H+ (R01163, EC 1.1.1.23). Catalysed by histidinol dehydrogenase: hisD.

[Reaction sequence 45 (genes listed for only part of it)]
(1) L-Aspartate <=> 4-Phospho-L-aspartate. Reaction R00480 (LC071_05275, dapG), as in step 1 of reaction sequence 8.
(2) 4-Phospho-L-aspartate <=> L-Aspartate 4-semialdehyde. Reaction R02291 (asd), as in step 2 of reaction sequence 8.
(3) L-Aspartate 4-semialdehyde <=> (2S,4S)-4-Hydroxy-2,3,4,5-tetrahydrodipicolinate. L-Aspartate 4-semialdehyde + Pyruvate <=> (2S,4S)-4-Hydroxy-2,3,4,5-tetrahydrodipicolinate + H2O (R10147, EC 4.3.3.7). Catalysed by 4-hydroxy-tetrahydrodipicolinate synthase: dapA (LC071_22120).
(4) (2S,4S)-4-Hydroxy-2,3,4,5-tetrahydrodipicolinate <=> 2,3,4,5-Tetrahydrodipicolinate. 2,3,4,5-Tetrahydrodipicolinate + NAD+ + H2O <=> (2S,4S)-4-Hydroxy-2,3,4,5-tetrahydrodipicolinate + NADH + H+ (R04198, EC 1.17.1.8). Catalysed by 4-hydroxy-tetrahydrodipicolinate reductase: dapB (LC071_02445). Alternatively: 2,3,4,5-Tetrahydrodipicolinate + NADP+ + H2O <=> (2S,4S)-4-Hydroxy-2,3,4,5-tetrahydrodipicolinate + NADPH + H+ (R04199, EC 1.17.1.8). Catalysed by 4-hydroxy-tetrahydrodipicolinate reductase: dapB.
(5) 2,3,4,5-Tetrahydrodipicolinate <=> N-Acetyl-L-2-amino-6-oxopimelate. 2,3,4,5-Tetrahydrodipicolinate + Acetyl-CoA + H2O <=> N-Acetyl-L-2-amino-6-oxopimelate + CoA (R04364, EC 2.3.1.89). Catalysed by tetrahydrodipicolinate N-acetyltransferase: dapD (LC071_21050).
(6) N-Acetyl-L-2-amino-6-oxopimelate <=> N6-Acetyl-LL-2,6-diaminoheptanedioate. Reaction R04467. No gene is listed for this step.
(7) N6-Acetyl-LL-2,6-diaminoheptanedioate <=> LL-2,6-Diaminoheptanedioate. N6-Acetyl-LL-2,6-diaminoheptanedioate + H2O <=> Acetate + LL-2,6-Diaminoheptanedioate (R02733, EC 3.5.1.47). Catalysed by N-acetyldiaminopimelate deacetylase: LC071_21055.
(8) LL-2,6-Diaminoheptanedioate <=> meso-2,6-Diaminoheptanedioate (R02735, EC 5.1.1.7). Catalysed by diaminopimelate epimerase: dapF (LC071_07050).
(9) meso-2,6-Diaminoheptanedioate <=> L-Lysine. meso-2,6-Diaminoheptanedioate <=> L-Lysine + CO2 (R00451, EC 4.1.1.20). Catalysed by diaminopimelate decarboxylase: lysA (LC071_02910).

[Reaction sequence 46 (genes listed for only part of it)]
(1) L-Aspartate <=> 4-Phospho-L-aspartate. Reaction R00480 (LC071_05275, dapG), as in step 1 of reaction sequence 8.
(2) 4-Phospho-L-aspartate <=> L-Aspartate 4-semialdehyde. Reaction R02291 (asd), as in step 2 of reaction sequence 8.
(3) L-Aspartate 4-semialdehyde <=> (2S,4S)-4-Hydroxy-2,3,4,5-tetrahydrodipicolinate. Reaction R10147 (dapA), as in step 3 of reaction sequence 45.
(4) (2S,4S)-4-Hydroxy-2,3,4,5-tetrahydrodipicolinate <=> 2,3,4,5-Tetrahydrodipicolinate. Reaction R04198 (dapB), as in step 4 of reaction sequence 45. Alternatively: Reaction R04199 (dapB), as in step 4 of reaction sequence 45.
(5) 2,3,4,5-Tetrahydrodipicolinate <=> N-Succinyl-2-L-amino-6-oxoheptanedioate. Reaction R04365. No gene is listed for this step.
(6) N-Succinyl-2-L-amino-6-oxoheptanedioate <=> N-Succinyl-LL-2,6-diaminoheptanedioate. N-Succinyl-LL-2,6-diaminoheptanedioate + 2-Oxoglutarate <=> N-Succinyl-2-L-amino-6-oxoheptanedioate + L-Glutamate (R04475, EC 2.6.1.17). Catalysed by acetylornithine/N-succinyldiaminopimelate aminotransferase: LC071_00670.
(7) N-Succinyl-LL-2,6-diaminoheptanedioate <=> LL-2,6-Diaminoheptanedioate. N-Succinyl-LL-2,6-diaminoheptanedioate + H2O <=> Succinate + LL-2,6-Diaminoheptanedioate (R02734, EC 3.5.1.18). Catalysed by succinyl-diaminopimelate desuccinylase: pepV (LC071_06015).
(8) LL-2,6-Diaminoheptanedioate <=> meso-2,6-Diaminoheptanedioate. Reaction R02735 (dapF), as in step 8 of reaction sequence 45.
(9) meso-2,6-Diaminoheptanedioate <=> L-Lysine. Reaction R00451 (lysA), as in step 9 of reaction sequence 45.

[Reaction sequence 47 (genes listed for only part of it)]
(1) L-Glutamate <=> L-Glutamyl-tRNA(Glu). tRNA(Glu) + L-Glutamate + ATP <=> L-Glutamyl-tRNA(Glu) + Diphosphate + AMP (R05578, EC 6.1.1.24). Catalysed by nondiscriminating glutamyl-tRNA synthetase: gltX (LC071_12450).
(2) L-Glutamyl-tRNA(Glu) <=> (S)-4-Amino-5-oxopentanoate. Reaction R04109 (hemA), as in step 1 of reaction sequence 10.
(3) (S)-4-Amino-5-oxopentanoate <=> 5-Aminolevulinate. Reaction R02272 (LC071_14470), as in step 2 of reaction sequence 10.
(4) 5-Aminolevulinate <=> Porphobilinogen. Reaction R00036 (hemB), as in step 3 of reaction sequence 10.
(5) Porphobilinogen <=> Hydroxymethylbilane. Reaction R00084 (hemC), as in step 4 of reaction sequence 10.
(6) Hydroxymethylbilane <=> Uroporphyrinogen III. Reaction R03165 (LC071_05125, LC071_19220), as in step 5 of reaction sequence 10.
(7) Uroporphyrinogen III <=> Coproporphyrinogen III. Reaction R03197 (hemE), as in step 6 of reaction sequence 10.
(8) Coproporphyrinogen III <=> Protoporphyrinogen IX. Reaction R03220 or R06895. No gene is listed for this step.
(9) Protoporphyrinogen IX <=> Protoporphyrin. Protoporphyrinogen IX + 3 Oxygen <=> Protoporphyrin + 3 Hydrogen peroxide (R03222, EC 1.3.3.4). Catalysed by protoporphyrinogen/coproporphyrinogen III oxidase: hemY.
(10) Protoporphyrin <=> Heme. Protoporphyrin + Fe2+ <=> Heme + 2 H+ (R00310, EC 4.98.1.1). Catalysed by protoporphyrin/coproporphyrin ferrochelatase: hemH.

[Reaction sequence 48 (genes listed for only part of it)]
(1) Acetyl-CoA <=> Pyruvate. Reaction R01196 or R10866. No gene is listed for this step.
(2) Pyruvate <=> Phosphoenolpyruvate. Reaction R00199 or R00206. No gene is listed for this step.
(3) Phosphoenolpyruvate <=> Oxaloacetate. Orthophosphate + Oxaloacetate <=> H2O + Phosphoenolpyruvate + CO2 (R00345, EC 4.1.1.31). Catalysed by phosphoenolpyruvate carboxylase: ppc (LC071_01130).
Alternative to steps 2-3: Pyruvate <=> Oxaloacetate. ATP + Pyruvate + HCO3- <=> ADP + Orthophosphate + Oxaloacetate (R00344, EC 6.4.1.1). Catalysed by pyruvate carboxylase: pyc (LC071_21285).
(4) Oxaloacetate <=> (S)-Malate. Reaction R00342 (mdh), as in step 6 of reaction sequence 17.
(5) (S)-Malate <=> Fumarate. Reaction R01082 (fumC), as in step 9 of reaction sequence 40.
(6) Fumarate <=> Succinate. Reaction R02164 (sdhA, sdhB, LC071_05265), as in step 8 of reaction sequence 40.
(7) Succinate <=> Succinyl-CoA. Reaction R00405 (sucD, sucC), as in step 7 of reaction sequence 40.
(8) Succinyl-CoA <=> 2-Oxoglutarate. Reaction R01197. No gene is listed for this step.
(9) 2-Oxoglutarate <=> Isocitrate. Reaction R00267 (LC071_15575), as in step 3 of reaction sequence 15.
(10) Isocitrate <=> cis-Aconitate. Reaction R01900 (acnA), as in step 2 of reaction sequence 15.
(11) cis-Aconitate <=> Citrate. Reaction R01325 (acnA), as in step 2 of reaction sequence 15.
(12) Citrate <=> (3S)-Citryl-CoA. Reaction R01322. No gene is listed for this step.
(13) (3S)-Citryl-CoA <=> Oxaloacetate + Acetyl-CoA. Reaction R00354. No gene is listed for this step.

[Reaction sequence 49 (genes listed for only part of it)]
(1) Cob(II)yrinate a,c diamide <=> Adenosyl cobyrinate a,c diamide. 2 ATP + 2 Cob(II)yrinate a,c diamide + [Reduced NADPH---hemoprotein reductase] <=> 2 Triphosphate + 2 Adenosyl cobyrinate a,c diamide + [Oxidized NADPH---hemoprotein reductase] (R12184, EC 2.5.1.17). Catalysed by cob(I)alamin adenosyltransferase: LC071_14520.
(2) Adenosyl cobyrinate a,c diamide <=> Adenosyl cobyrinate hexaamide. Reaction R05225. No gene is listed for this step.
(3) Adenosyl cobyrinate hexaamide <=> Adenosyl cobinamide. ATP + Adenosyl cobyrinate hexaamide + (R)-1-Aminopropan-2-ol <=> ADP + Orthophosphate + Adenosyl cobinamide (R07302, EC 6.3.1.10). Catalysed by adenosylcobinamide-phosphate synthase: cbiB (LC071_10010).
(4) Adenosyl cobinamide <=> Adenosyl cobinamide phosphate. Adenosyl cobinamide + ATP <=> Adenosyl cobinamide phosphate + ADP (R05221, EC 2.7.1.156). Catalysed by adenosylcobinamide kinase / adenosylcobinamide-phosphate guanylyltransferase: LC071_10000. Alternatively: Adenosyl cobinamide + GTP <=> Adenosyl cobinamide phosphate + GDP (R06558, EC 2.7.1.156). Catalysed by adenosylcobinamide kinase / adenosylcobinamide-phosphate guanylyltransferase: LC071_10000.
Alternative to steps 3-4: Adenosyl cobyrinate hexaamide <=> Adenosyl cobinamide phosphate. Adenosyl cobyrinate hexaamide + D-1-Aminopropan-2-ol O-phosphate + ATP <=> Adenosyl cobinamide phosphate + ADP + Orthophosphate (R06529, EC 6.3.1.10). Catalysed by adenosylcobinamide-phosphate synthase: cbiB.
(5) Adenosyl cobinamide phosphate <=> Adenosine-GDP-cobinamide. Adenosyl cobinamide phosphate + GTP <=> Adenosine-GDP-cobinamide + Diphosphate (R05222, EC 2.7.7.62). Catalysed by adenosylcobinamide kinase / adenosylcobinamide-phosphate guanylyltransferase: LC071_10000.
(6) New starting compound: Dimethylbenzimidazole <=> N1-(5-Phospho-alpha-D-ribosyl)-5,6-dimethylbenzimidazole. Reaction R04148. No gene is listed for this step.
(7) N1-(5-Phospho-alpha-D-ribosyl)-5,6-dimethylbenzimidazole <=> alpha-Ribazole. N1-(5-Phospho-alpha-D-ribosyl)-5,6-dimethylbenzimidazole + H2O <=> alpha-Ribazole + Orthophosphate (R04594, EC 3.1.3.73). Catalysed by alpha-ribazole phosphatase: LC071_09985.
(8) Adenosine-GDP-cobinamide + alpha-Ribazole <=> Cobamide coenzyme. Cobamide coenzyme + GMP <=> Adenosine-GDP-cobinamide + alpha-Ribazole (R05223, EC 2.7.8.26). Catalysed by adenosylcobinamide-GDP ribazoletransferase: cobS (LC071_09990).

[Reaction sequence 50 (genes listed for only part of it)]
(1) Malonyl-[acyl-carrier protein] <=> Malonyl-[acp] methyl ester. Reaction R09543. No gene is listed for this step.
(2) Malonyl-[acp] methyl ester <=> 3-Ketoglutaryl-[acp] methyl ester. Malonyl-[acp] methyl ester + Malonyl-[acyl-carrier protein] <=> 3-Ketoglutaryl-[acp] methyl ester + CO2 + Acyl-carrier protein (R10115, EC 2.3.1.179). Catalysed by 3-oxoacyl-[acyl-carrier-protein] synthase II: fabF.
(3) 3-Ketoglutaryl-[acp] methyl ester <=> 3-Hydroxyglutaryl-[acp] methyl ester. 3-Ketoglutaryl-[acp] methyl ester + NADPH + H+ <=> 3-Hydroxyglutaryl-[acp] methyl ester + NADP+ (R10116, EC 1.1.1.100). Catalysed by 3-oxoacyl-[acyl-carrier protein] reductase: fabG, LC071_16495, LC071_22170.
(4) 3-Hydroxyglutaryl-[acp] methyl ester <=> Enoylglutaryl-[acp] methyl ester. 3-Hydroxyglutaryl-[acp] methyl ester <=> Enoylglutaryl-[acp] methyl ester + H2O (R10117, EC 4.2.1.59). Catalysed by 3-hydroxyacyl-[acyl-carrier-protein] dehydratase: fabZ.
(5) Enoylglutaryl-[acp] methyl ester <=> Glutaryl-[acp] methyl ester. Enoylglutaryl-[acp] methyl ester + NADPH + H+ <=> Glutaryl-[acp] methyl ester + NADP+ (R10118, EC 1.3.1.10). Catalysed by enoyl-[acyl-carrier protein] reductase I: fabI.
(6) Glutaryl-[acp] methyl ester <=> 3-Ketopimeloyl-[acp] methyl ester. Glutaryl-[acp] methyl ester + Malonyl-[acyl-carrier protein] <=> 3-Ketopimeloyl-[acp] methyl ester + CO2 + Acyl-carrier protein (R10119, EC 2.3.1.179). Catalysed by 3-oxoacyl-[acyl-carrier-protein] synthase II: fabF.
(7) 3-Ketopimeloyl-[acp] methyl ester <=> 3-Hydroxypimeloyl-[acp] methyl ester. 3-Ketopimeloyl-[acp] methyl ester + NADPH + H+ <=> 3-Hydroxypimeloyl-[acp] methyl ester + NADP+ (R10120, EC 1.1.1.100). Catalysed by 3-oxoacyl-[acyl-carrier protein] reductase: fabG, LC071_16495, LC071_22170.
(8) 3-Hydroxypimeloyl-[acp] methyl ester <=> Enoylpimeloyl-[acp] methyl ester. 3-Hydroxypimeloyl-[acp] methyl ester <=> Enoylpimeloyl-[acp] methyl ester + H2O (R10121, EC 4.2.1.59). Catalysed by 3-hydroxyacyl-[acyl-carrier-protein] dehydratase: fabZ.
(9) Enoylpimeloyl-[acp] methyl ester <=> Pimeloyl-[acyl-carrier protein] methyl ester. Enoylpimeloyl-[acp] methyl ester + NADPH + H+ <=> Pimeloyl-[acyl-carrier protein] methyl ester + NADP+ (R10122, EC 1.3.1.10). Catalysed by enoyl-[acyl-carrier protein] reductase I: fabI.
(10) Pimeloyl-[acyl-carrier protein] methyl ester <=> Pimeloyl-[acyl-carrier protein]. Reaction R09725. No gene is listed for this step.

[Reaction sequence 51 (genes listed for only part of it)]
(1) L-Leucine <=> 4-Methyl-2-oxopentanoate. L-Leucine + 2-Oxoglutarate <=> 4-Methyl-2-oxopentanoate + L-Glutamate (R01090, EC 2.6.1.42). Catalysed by branched-chain amino acid aminotransferase: LC071_00820, ilvE.
(2) 4-Methyl-2-oxopentanoate + Enzyme N6-(lipoyl)lysine => [Dihydrolipoyllysine-residue (2-methylpropanoyl)transferase] S-(3-methylbutanoyl)dihydrolipoyllysine. 4-Methyl-2-oxopentanoate + Thiamin diphosphate <=> 3-Methyl-1-hydroxybutyl-ThPP + CO2 (R07601, EC 1.2.4.4). Catalysed by 2-oxoisovalerate dehydrogenase E1 component subunit alpha: LC071_03510; 2-oxoisovalerate dehydrogenase E1 component subunit beta: LC071_03505. Then: 3-Methyl-1-hydroxybutyl-ThPP + Enzyme N6-(lipoyl)lysine <=> [Dihydrolipoyllysine-residue (2-methylpropanoyl)transferase] S-(3-methylbutanoyl)dihydrolipoyllysine + Thiamin diphosphate (R07602, EC 1.2.4.4). Catalysed by 2-oxoisovalerate dehydrogenase E1 component subunit alpha: LC071_03510; 2-oxoisovalerate dehydrogenase E1 component subunit beta: LC071_03505.
(3) [Dihydrolipoyllysine-residue (2-methylpropanoyl)transferase] S-(3-methylbutanoyl)dihydrolipoyllysine <=> 3-Methylbutanoyl-CoA + Enzyme N6-(dihydrolipoyl)lysine. 3-Methylbutanoyl-CoA + Enzyme N6-(dihydrolipoyl)lysine <=> CoA + [Dihydrolipoyllysine-residue (2-methylpropanoyl)transferase] S-(3-methylbutanoyl)dihydrolipoyllysine (R04097, EC 2.3.1.168). Catalysed by 2-oxoisovalerate dehydrogenase E2 component (dihydrolipoyl transacylase): LC071_03500.
(4) Enzyme N6-(dihydrolipoyl)lysine <=> Enzyme N6-(lipoyl)lysine. Reaction R07618 (lpdA, LC071_15245), as in step 6 of reaction sequence 40.
(5) From the product of step 3: 3-Methylbutanoyl-CoA <=> 3-Methylcrotonyl-CoA. 3-Methylbutanoyl-CoA + FAD <=> 3-Methylcrotonyl-CoA + FADH2 (R04095, EC 1.3.8.7). Catalysed by acyl-CoA dehydrogenase: LC071_01140, LC071_01720.
(6) 3-Methylcrotonyl-CoA <=> 3-Methylglutaconyl-CoA. Reaction R04138. No gene is listed for this step.
(7) 3-Methylglutaconyl-CoA <=> (S)-3-Hydroxy-3-methylglutaryl-CoA. Reaction R02085. No gene is listed for this step.
(8) (S)-3-Hydroxy-3-methylglutaryl-CoA <=> Acetoacetate. (S)-3-Hydroxy-3-methylglutaryl-CoA <=> Acetyl-CoA + Acetoacetate (R01360, EC 4.1.3.4). Catalysed by hydroxymethylglutaryl-CoA lyase: LC071_03045.

[Reaction sequence 52 (genes listed for only part of it)]
(1) Oxaloacetate + Propanoyl-CoA <=> 2-Methylcitrate. 2-Methylcitrate + CoA <=> Propanoyl-CoA + Oxaloacetate + H2O (R00931, EC 2.3.3.5). Catalysed by 2-methylcitrate synthase: citZ.
(2) 2-Methylcitrate <=> 2-Methyl-trans-aconitate. Reaction R11263. No gene is listed for this step.
(3) 2-Methyl-trans-aconitate <=> (Z)-But-2-ene-1,2,3-tricarboxylate. Reaction R11264. No gene is listed for this step.
(4) (Z)-But-2-ene-1,2,3-tricarboxylate <=> (2S,3R)-3-Hydroxybutane-1,2,3-tricarboxylate. (2S,3R)-3-Hydroxybutane-1,2,3-tricarboxylate <=> (Z)-But-2-ene-1,2,3-tricarboxylate + H2O (R04425, EC 4.2.1.99). Catalysed by aconitate hydratase A / 2-methylisocitrate dehydratase: acnA.
(5) (2S,3R)-3-Hydroxybutane-1,2,3-tricarboxylate <=> Succinate. (2S,3R)-3-Hydroxybutane-1,2,3-tricarboxylate <=> Pyruvate + Succinate (R00409, EC 4.1.3.30). Catalysed by isocitrate/methylisocitrate lyase: aceA.
(6) Succinate <=> Fumarate. Reaction R02164 (sdhA, sdhB, LC071_05265), as in step 8 of reaction sequence 40.
(7) Fumarate <=> (S)-Malate. Reaction R01082 (fumC), as in step 9 of reaction sequence 40.
(8) (S)-Malate <=> Oxaloacetate. Reaction R00342 (mdh), as in step 6 of reaction sequence 17. Alternatively: Reaction R00361 (mqo), as in step 10 of reaction sequence 40.

[Reaction sequence 53]
(1) L-Glutamine <=> Carbamoyl phosphate. 2 ATP + L-Glutamine + HCO3- + H2O <=> 2 ADP + Orthophosphate + L-Glutamate + Carbamoyl phosphate (R00575, EC 6.3.5.5). Catalysed by carbamoyl-phosphate synthase large subunit: carB (LC071_00685), LC071_09610; carbamoyl-phosphate synthase small subunit: LC071_00675, LC071_21660.
(2) Carbamoyl phosphate <=> N-Carbamoyl-L-aspartate. Carbamoyl phosphate + L-Aspartate <=> Orthophosphate + N-Carbamoyl-L-aspartate (R01397, EC 2.1.3.2). Catalysed by aspartate carbamoyltransferase catalytic subunit: LC071_21650.
(3) N-Carbamoyl-L-aspartate <=> (S)-Dihydroorotate. (S)-Dihydroorotate + H2O <=> N-Carbamoyl-L-aspartate (R01993, EC 3.5.2.3). Catalysed by dihydroorotase: LC071_21655.
(4) (S)-Dihydroorotate <=> Orotate. (S)-Dihydroorotate + NAD+ <=> Orotate + H+ + NADH (R01869, EC 1.3.1.14). Catalysed by dihydroorotate dehydrogenase electron transfer subunit: LC071_21670; dihydroorotate dehydrogenase (NAD+) catalytic subunit: LC071_21675.
(5) Orotate + 5-Phospho-alpha-D-ribose 1-diphosphate <=> Orotidine 5'-phosphate. Orotidine 5'-phosphate + Diphosphate <=> Orotate + 5-Phospho-alpha-D-ribose 1-diphosphate (R01870, EC 2.4.2.10). Catalysed by orotate phosphoribosyltransferase: pyrE (LC071_21685).
(6) Orotidine 5'-phosphate <=> UMP. Orotidine 5'-phosphate <=> UMP + CO2 (R00965, EC 4.1.1.23). Catalysed by orotidine-5'-phosphate decarboxylase: pyrF (LC071_21680).

[Reaction sequence 54 (genes listed for only part of it)]
(1) L-Glutamate <=> N-Acetyl-L-glutamate. Reaction R00259 (LC071_10475), as in step 1 of reaction sequence 20.
(2) N-Acetyl-L-glutamate <=> N-Acetyl-L-glutamate 5-phosphate. Reaction R02649 (argB), as in step 2 of reaction sequence 20.
(3) N-Acetyl-L-glutamate 5-phosphate <=> N-Acetyl-L-glutamate 5-semialdehyde. Reaction R03443 (argC), as in step 3 of reaction sequence 20.
(4) N-Acetyl-L-glutamate 5-semialdehyde <=> N-Acetylornithine. Reaction R02283 (LC071_00670), as in step 4 of reaction sequence 20.
(5) N-Acetylornithine + Carbamoyl phosphate <=> N-Acetyl-L-citrulline. Reaction R07245. No gene is listed for this step.
(6) N-Acetyl-L-citrulline <=> L-Citrulline. N-Acetyl-L-citrulline + H2O <=> Acetate + L-Citrulline (R09107, EC 3.5.1.16). Catalysed by acetylornithine deacetylase: LC071_00205.
(7) L-Citrulline + L-Aspartate <=> N-(L-Arginino)succinate. Reaction R01954. No gene is listed for this step.
(8) N-(L-Arginino)succinate <=> L-Arginine + Fumarate. N-(L-Arginino)succinate <=> Fumarate + L-Arginine (R01086, EC 4.3.2.1). Catalysed by argininosuccinate lyase: argH (LC071_00700), argH (LC071_06775).

[Reaction sequence 55 (genes listed for only part of it)]
(1) Sulfur-carrier protein <=> Adenylyl-[sulfur-carrier protein]. Reaction R07459. No gene is listed for this step.
(2) Adenylyl-[sulfur-carrier protein] <=> Thiocarboxy-[sulfur-carrier protein]. [Enzyme]-S-sulfanylcysteine + Adenylyl-[sulfur-carrier protein] + Reduced acceptor <=> AMP + Thiocarboxy-[sulfur-carrier protein] + [Enzyme]-cysteine + Acceptor (R07461, EC 2.8.1.4). Catalysed by tRNA uracil 4-sulfurtransferase: thiI (LC071_05790).
(3) New starting compound: Glycine <=> Iminoglycine. Glycine + Oxygen <=> Iminoglycine + Hydrogen peroxide (R07463, EC 1.4.3.19). Catalysed by glycine oxidase: thiO (LC071_03865).

The pathway described above: Metabolic pathways - Guptibacillus hwajinpoensis
KEGG pathway phj01100
